# Cardiolipin Biosynthesis CL(15:0/a-21:0/22:0/23:0) (SMP0222810)

Organism: Homo sapiens
Category: Metabolite Pathway / Metabolic

## Summary
Cardiolipin (CL) is an important component of the inner mitochondrial membrane where it constitutes about 20% of the total lipid composition. It is essential for the optimal function of numerous enzymes that are involved in mitochondrial energy metabolism (Wikipedia). Cardiolipin biosynthesis occurs mainly in the mitochondria, but there also exists an alternative synthesis route for CDP-diacylglycerol that takes place in the endoplasmic reticulum. This second route may supplement this pathway. All membrane-localized enzymes are coloured dark green in the image. First, dihydroxyacetone phosphate (or glycerone phosphate) from glycolysis is used by the cytosolic enzyme glycerol-3-phosphate dehydrogenase [NAD(+)] to synthesize sn-glycerol 3-phosphate. Second, the mitochondrial outer membrane enzyme glycerol-3-phosphate acyltransferase esterifies an acyl-group to the sn-1 position of sn-glycerol 3-phosphate to form 1-acyl-sn-glycerol 3-phosphate (lysophosphatidic acid or LPA). Third, the enzyme 1-acyl-sn-glycerol-3-phosphate acyltransferase converts LPA into phosphatidic acid (PA or 1,2-diacyl-sn-glycerol 3-phosphate) by esterifying an acyl-group to the sn-2 position of the glycerol backbone. PA is then transferred to the inner mitochondrial membrane to continue cardiolipin synthesis. Fourth, magnesium-dependent phosphatidate cytidylyltransferase catalyzes the conversion of PA into CDP-diacylglycerol. Fifth, CDP-diacylglycerol--glycerol-3-phosphate 3-phosphatidyltransferase synthesizes phosphatidylglycerophosphate (PGP). Sixth, phosphatidylglycerophosphatase and protein-tyrosine phosphatase dephosphorylates PGP to form phosphatidylglycerol (PG). Last, cardiolipin synthase catalyzes the synthesis of cardiolipin by transferring a phosphatidyl group from a second CDP-diacylglycerol to PG. It requires a divalent metal cation cofactor.

## Reactions among these elements
1. Dihydroxyacetone phosphate + NADH => Glycerol 3-phosphate + NAD; catalysed by Glycerol-3-phosphate dehydrogenase [NAD(+)], cytoplasmic (GPD1)
2. CDP-DG(15:0/15:0) + Glycerol 3-phosphate => PGP(15:0/15:0) + Cytidine monophosphate; catalysed by CDP-diacylglycerol--glycerol-3-phosphate 3-phosphatidyltransferase, mitochondrial

## Proteins
Glycerol-3-phosphate dehydrogenase [NAD(+)], cytoplasmic (GPD1, P21695); 1-Acyl-sn-glycerol-3-phosphate acyltransferase epsilon (AGPAT5, Q9NUQ2); Phosphatidate cytidylyltransferase 2 (CDS2, O95674); CDP-diacylglycerol--glycerol-3-phosphate 3-phosphatidyltransferase, mitochondrial (PGS1, Q32NB8); Phosphatidylglycerophosphatase and protein-tyrosine phosphatase 1 (PTPMT1, Q8WUK0); Cardiolipin synthase (CRLS1, Q9UJA2); Glycerol-3-phosphate acyltransferase

## Genes in the diagram
GPAM

## Metabolites
CDP-DG(15:0/15:0); Coenzyme A; Cytidine monophosphate; Cytidine triphosphate; Dihydroxyacetone phosphate; Glycerol 3-phosphate; Hydrogen Ion; LysoPA(15:0/0:0); NAD; NADH; Oleoyl-CoA; PA(15:0/15:0); PG(16:0/16:0); PGP(15:0/15:0); Phosphate; Pyrophosphate; Tetradecanoyl-CoA ; Water

## References
PMID 16678169, PMID 21173190, PMID 22409430, PMID 18238778, PMID 24549054, PMID 7772607, PMID 14702039, PMID 17974005